GCA_002925905.1 (dienerlab/2026_strain_course), a genome-scale metabolic model of an organism or community that the file does not name: subsystems with one or two reactions (part 1 of 4)

PPI-HYD
- H2O + PPi → 2 Phosphate + H+ in the cytosol. diphosphate phosphohydrolase (EC 3.6.1.1), encoded by PRDB01000001_1_708 or PRDB01000010_1_20.
- H2O + Triphosphate → PPi + Phosphate + H+ in the cytosol. Triphosphate phosphohydrolase (EC 3.6.1.1), encoded by PRDB01000001_1_708 or PRDB01000010_1_20.

BACTERIOFERRITIN-PWY
- 4 H+ + O2 + 4 Fe2+ → 2 H2O + 4 fe3 in the cytosol. Fe(II):oxygen oxidoreductase (EC 1.16.3.1), encoded by PRDB01000001_1_1095 or PRDB01000004_1_360 or PRDB01000004_1_73.

dipyrromethane cofactor biosynthesis
- H2O + 4 Porphobilinogen → 4 NH3 + Hydroxymethylbilane in the cytosol. porphobilinogen:(4-[2-carboxyethyl]-3-[carboxymethyl]pyrrol-2-yl)methyltransferase (hydrolysing) (EC 2.5.1.61), encoded by PRDB01000001_1_414.

NA-F0F1ATPSYN
- H2O + ATP → Phosphate + H+ + ADP in the cytosol. ATP phosphohydrolase (protein-secreting) (EC 7.6.2.2), encoded by PRDB01000001_1_243 or PRDB01000001_1_1299 or PRDB01000001_1_167 or PRDB01000001_1_233 or PRDB01000001_1_532 or PRDB01000001_1_770 or PRDB01000001_1_789 or PRDB01000002_1_342 or PRDB01000002_1_591 or PRDB01000003_1_26 or PRDB01000004_1_438 or PRDB01000007_1_65 or PRDB01000010_1_106 or PRDB01000010_1_107 or PRDB01000010_1_123 or PRDB01000011_1_78 or PRDB01000014_1_172 or PRDB01000015_1_107 or PRDB01000017_1_4 or PRDB01000017_1_65 or PRDB01000024_1_52.
- Phosphate [cytosol] + H+ [cytosol] + ADP [cytosol] + 4 Na+ [extracellular space] → H2O [cytosol] + ATP [cytosol] + 4 Na+ [cytosol]. Na+ F1FO ATP synthase (EC 7.2.2.1), encoded by PRDB01000001_1_243.

PI-ABC-TRANS
- H2O + ATP → Phosphate + H+ + ADP in the cytosol. ATP phosphohydrolase (protein-secreting) (EC 7.6.2.2), encoded by PRDB01000001_1_243 or PRDB01000001_1_1299 or PRDB01000001_1_167 or PRDB01000001_1_233 or PRDB01000001_1_532 or PRDB01000001_1_770 or PRDB01000001_1_789 or PRDB01000002_1_342 or PRDB01000002_1_591 or PRDB01000003_1_26 or PRDB01000004_1_438 or PRDB01000007_1_65 or PRDB01000010_1_106 or PRDB01000010_1_107 or PRDB01000010_1_123 or PRDB01000011_1_78 or PRDB01000014_1_172 or PRDB01000015_1_107 or PRDB01000017_1_4 or PRDB01000017_1_65 or PRDB01000024_1_52.
- H2O [cytosol] + ATP [cytosol] + Phosphate [extracellular space] → 2 Phosphate [cytosol] + H+ [cytosol] + ADP [cytosol]. phosphate-transporting ATPase (EC 3.6.3.27, 3.A.1.7.-, 7.3.2.1), encoded by PRDB01000001_1_233 or PRDB01000001_1_234 or PRDB01000001_1_235 or PRDB01000001_1_236 or PRDB01000002_1_19 or PRDB01000004_1_12 or PRDB01000004_1_438 or PRDB01000004_1_439 or PRDB01000004_1_440 or PRDB01000004_1_441 or PRDB01000007_1_27 or PRDB01000024_1_70.

arsenate detoxification III (mycothiol)
- H2O + ATP → Phosphate + H+ + ADP in the cytosol. ATP phosphohydrolase (protein-secreting) (EC 7.6.2.2), encoded by PRDB01000001_1_243 or PRDB01000001_1_1299 or PRDB01000001_1_167 or PRDB01000001_1_233 or PRDB01000001_1_532 or PRDB01000001_1_770 or PRDB01000001_1_789 or PRDB01000002_1_342 or PRDB01000002_1_591 or PRDB01000003_1_26 or PRDB01000004_1_438 or PRDB01000007_1_65 or PRDB01000010_1_106 or PRDB01000010_1_107 or PRDB01000010_1_123 or PRDB01000011_1_78 or PRDB01000014_1_172 or PRDB01000015_1_107 or PRDB01000017_1_4 or PRDB01000017_1_65 or PRDB01000024_1_52.

arsenate detoxification II
- H2O + ATP → Phosphate + H+ + ADP in the cytosol. ATP phosphohydrolase (protein-secreting) (EC 7.6.2.2), encoded by PRDB01000001_1_243 or PRDB01000001_1_1299 or PRDB01000001_1_167 or PRDB01000001_1_233 or PRDB01000001_1_532 or PRDB01000001_1_770 or PRDB01000001_1_789 or PRDB01000002_1_342 or PRDB01000002_1_591 or PRDB01000003_1_26 or PRDB01000004_1_438 or PRDB01000007_1_65 or PRDB01000010_1_106 or PRDB01000010_1_107 or PRDB01000010_1_123 or PRDB01000011_1_78 or PRDB01000014_1_172 or PRDB01000015_1_107 or PRDB01000017_1_4 or PRDB01000017_1_65 or PRDB01000024_1_52.

molybdenum cofactor biosynthesis
- H2O + ATP → Phosphate + H+ + ADP in the cytosol. ATP phosphohydrolase (protein-secreting) (EC 7.6.2.2), encoded by PRDB01000001_1_243 or PRDB01000001_1_1299 or PRDB01000001_1_167 or PRDB01000001_1_233 or PRDB01000001_1_532 or PRDB01000001_1_770 or PRDB01000001_1_789 or PRDB01000002_1_342 or PRDB01000002_1_591 or PRDB01000003_1_26 or PRDB01000004_1_438 or PRDB01000007_1_65 or PRDB01000010_1_106 or PRDB01000010_1_107 or PRDB01000010_1_123 or PRDB01000011_1_78 or PRDB01000014_1_172 or PRDB01000015_1_107 or PRDB01000017_1_4 or PRDB01000017_1_65 or PRDB01000024_1_52.
- H2O [cytosol] + ATP [cytosol] + Molybdate [extracellular space] → Phosphate [cytosol] + H+ [cytosol] + ADP [cytosol] + Molybdate [cytosol]. ATP phosphohydrolase (molybdate-importing) (EC 7.3.2.5), encoded by PRDB01000002_1_158 or PRDB01000002_1_159 or PRDB01000013_1_14 or PRDB01000013_1_16.

roxarsone degradation I
- H2O + ATP → Phosphate + H+ + ADP in the cytosol. ATP phosphohydrolase (protein-secreting) (EC 7.6.2.2), encoded by PRDB01000001_1_243 or PRDB01000001_1_1299 or PRDB01000001_1_167 or PRDB01000001_1_233 or PRDB01000001_1_532 or PRDB01000001_1_770 or PRDB01000001_1_789 or PRDB01000002_1_342 or PRDB01000002_1_591 or PRDB01000003_1_26 or PRDB01000004_1_438 or PRDB01000007_1_65 or PRDB01000010_1_106 or PRDB01000010_1_107 or PRDB01000010_1_123 or PRDB01000011_1_78 or PRDB01000014_1_172 or PRDB01000015_1_107 or PRDB01000017_1_4 or PRDB01000017_1_65 or PRDB01000024_1_52.

PWY-8421
- H2O + ATP → Phosphate + H+ + ADP in the cytosol. ATP phosphohydrolase (protein-secreting) (EC 7.6.2.2), encoded by PRDB01000001_1_243 or PRDB01000001_1_1299 or PRDB01000001_1_167 or PRDB01000001_1_233 or PRDB01000001_1_532 or PRDB01000001_1_770 or PRDB01000001_1_789 or PRDB01000002_1_342 or PRDB01000002_1_591 or PRDB01000003_1_26 or PRDB01000004_1_438 or PRDB01000007_1_65 or PRDB01000010_1_106 or PRDB01000010_1_107 or PRDB01000010_1_123 or PRDB01000011_1_78 or PRDB01000014_1_172 or PRDB01000015_1_107 or PRDB01000017_1_4 or PRDB01000017_1_65 or PRDB01000024_1_52.

PWY-8422
- H2O + ATP → Phosphate + H+ + ADP in the cytosol. ATP phosphohydrolase (protein-secreting) (EC 7.6.2.2), encoded by PRDB01000001_1_243 or PRDB01000001_1_1299 or PRDB01000001_1_167 or PRDB01000001_1_233 or PRDB01000001_1_532 or PRDB01000001_1_770 or PRDB01000001_1_789 or PRDB01000002_1_342 or PRDB01000002_1_591 or PRDB01000003_1_26 or PRDB01000004_1_438 or PRDB01000007_1_65 or PRDB01000010_1_106 or PRDB01000010_1_107 or PRDB01000010_1_123 or PRDB01000011_1_78 or PRDB01000014_1_172 or PRDB01000015_1_107 or PRDB01000017_1_4 or PRDB01000017_1_65 or PRDB01000024_1_52.

PWY-8423
- H2O + ATP → Phosphate + H+ + ADP in the cytosol. ATP phosphohydrolase (protein-secreting) (EC 7.6.2.2), encoded by PRDB01000001_1_243 or PRDB01000001_1_1299 or PRDB01000001_1_167 or PRDB01000001_1_233 or PRDB01000001_1_532 or PRDB01000001_1_770 or PRDB01000001_1_789 or PRDB01000002_1_342 or PRDB01000002_1_591 or PRDB01000003_1_26 or PRDB01000004_1_438 or PRDB01000007_1_65 or PRDB01000010_1_106 or PRDB01000010_1_107 or PRDB01000010_1_123 or PRDB01000011_1_78 or PRDB01000014_1_172 or PRDB01000015_1_107 or PRDB01000017_1_4 or PRDB01000017_1_65 or PRDB01000024_1_52.

PWY2B4Q-9
- H2O + ATP → Phosphate + H+ + ADP in the cytosol. ATP phosphohydrolase (protein-secreting) (EC 7.6.2.2), encoded by PRDB01000001_1_243 or PRDB01000001_1_1299 or PRDB01000001_1_167 or PRDB01000001_1_233 or PRDB01000001_1_532 or PRDB01000001_1_770 or PRDB01000001_1_789 or PRDB01000002_1_342 or PRDB01000002_1_591 or PRDB01000003_1_26 or PRDB01000004_1_438 or PRDB01000007_1_65 or PRDB01000010_1_106 or PRDB01000010_1_107 or PRDB01000010_1_123 or PRDB01000011_1_78 or PRDB01000014_1_172 or PRDB01000015_1_107 or PRDB01000017_1_4 or PRDB01000017_1_65 or PRDB01000024_1_52.

L-glutamine degradation II
- H+ + NADPH + 2-Oxoglutarate + L-Glutamine → NADP + 2 L-Glutamate in the cytosol. L-Glutamate:NADP+ oxidoreductase (transaminating) (EC 1.4.1.13), encoded by (PRDB01000002_1_279 or PRDB01000004_1_260 or PRDB01000014_1_141) and PRDB01000004_1_259.
- H2O + NADP + L-Glutamate ⇌ H+ + NH3 + NADPH + 2-Oxoglutarate in the cytosol. L-Glutamate:NADP+ oxidoreductase (deaminating) (EC 1.4.1.3, 1.4.1.4), encoded by ((PRDB01000002_1_279 or PRDB01000004_1_260 or PRDB01000014_1_141) and PRDB01000004_1_259) or PRDB01000007_1_24 or PRDB01000024_1_7.

urea degradation II
- H2O + 2 H+ + Urea → CO2 + 2 NH3 in the cytosol. Urea amidohydrolase (EC 3.5.1.5), encoded by PRDB01000004_1_110.

cyanate degradation
- H+ + H2CO3 ⇌ H2O + CO2 in the cytosol. carbonate hydro-lyase (carbon-dioxide-forming) (EC 4.2.1.1), encoded by PRDB01000009_1_100 and PRDB01000009_1_90 and (PRDB01000009_1_94 or PRDB01000009_1_99).
- 2 H+ + Carbamate ⇌ CO2 + NH3 in the cytosol. carbamate hydro-lyase (EC 3.5.1.110), encoded by PRDB01000011_1_174.

H2CO3-ANHYDRASE
- H+ + H2CO3 ⇌ H2O + CO2 in the cytosol. carbonate hydro-lyase (carbon-dioxide-forming) (EC 4.2.1.1), encoded by PRDB01000009_1_100 and PRDB01000009_1_90 and (PRDB01000009_1_94 or PRDB01000009_1_99).

CO2 fixation into oxaloacetate (anaplerotic)
- H+ + H2CO3 ⇌ H2O + CO2 in the cytosol. carbonate hydro-lyase (carbon-dioxide-forming) (EC 4.2.1.1), encoded by PRDB01000009_1_100 and PRDB01000009_1_90 and (PRDB01000009_1_94 or PRDB01000009_1_99).
- H2O + CO2 + Phosphoenolpyruvate → Phosphate + H+ + Oxaloacetate in the cytosol. phosphate:oxaloacetate carboxy-lyase (adding phosphate;phosphoenolpyruvate-forming) (EC 4.1.1.31), encoded by PRDB01000001_1_363.

guadinomine B biosynthesis
- H2O + CO2 + NH3 + 2 ATP → Phosphate + 3 H+ + 2 ADP + Carbamoylphosphate in the cytosol. Carbon-dioxide:ammonia ligase (ADP-forming,carbamate-phosphorylating) (EC 6.3.4.16), encoded by PRDB01000001_1_1001.
- ATP + Carbamate ⇌ ADP + Carbamoylphosphate in the cytosol. ATP:carbamate phosphotransferase (EC 2.7.2.2), encoded by PRDB01000002_1_273 or PRDB01000032_1_11.

flavin biosynthesis IV (mammalian)
- Riboflavin + ATP → H+ + ADP + FMN in the cytosol. ATP:riboflavin 5'-phosphotransferase (EC 2.7.1.26), encoded by PRDB01000001_1_974.
- ATP + FMN ⇌ PPi + FAD in the cytosol. ATP:FMN adenylyltransferase (EC 2.7.7.2), encoded by PRDB01000001_1_974.

L-methionine degradation I (to L-homocysteine)
- H2O + ATP + L-Methionine → PPi + Phosphate + H+ + S-Adenosyl-L-methionine in the cytosol. ATP:L-methionine S-adenosyltransferase (EC 2.5.1.6), encoded by PRDB01000004_1_22.
- H2O + ATP + Selenomethionine → PPi + Phosphate + H+ + Se-Adenosylselenomethionine in the cytosol. ATP:L-selenomethione S-adenosyltransferase (EC 2.5.1.6), encoded by PRDB01000004_1_22.

S-adenosyl-L-methionine biosynthesis
- H2O + ATP + L-Methionine → PPi + Phosphate + H+ + S-Adenosyl-L-methionine in the cytosol. ATP:L-methionine S-adenosyltransferase (EC 2.5.1.6), encoded by PRDB01000004_1_22.
- H2O + ATP + Selenomethionine → PPi + Phosphate + H+ + Se-Adenosylselenomethionine in the cytosol. ATP:L-selenomethione S-adenosyltransferase (EC 2.5.1.6), encoded by PRDB01000004_1_22.

spermine biosynthesis
- H+ + S-Adenosyl-L-methionine → CO2 + S-Adenosylmethioninamine in the cytosol. S-adenosyl-L-methionine carboxy-lyase [(5-deoxy-5-adenosyl)(3-aminopropyl)methylsulfonium-forming] (EC 4.1.1.50), encoded by PRDB01000001_1_1090.
- S-Adenosylmethioninamine + Spermidine ⇌ H+ + 5-Methylthioadenosine + Spermine in the cytosol. S-adenosylmethioninamine:spermidine 3-aminopropyltransferase (EC 2.5.1.16), encoded by PRDB01000001_1_1091.

spermidine biosynthesis III
- H+ + S-Adenosyl-L-methionine → CO2 + S-Adenosylmethioninamine in the cytosol. S-adenosyl-L-methionine carboxy-lyase [(5-deoxy-5-adenosyl)(3-aminopropyl)methylsulfonium-forming] (EC 4.1.1.50), encoded by PRDB01000001_1_1090.
- H+ + L-Arginine → CO2 + Agmatine in the cytosol. L-arginine carboxy-lyase (agmatine-forming) (EC 4.1.1.19), encoded by PRDB01000001_1_1168 or PRDB01000004_1_21 or PRDB01000004_1_47 or PRDB01000010_1_200.

adenosine nucleotides degradation III
- H2O + AMP → ribose-5-phosphate + Adenine in the cytosol. AMP phosphoribohydrolase (EC 3.2.2.4), encoded by PRDB01000002_1_505 or PRDB01000020_1_21.
- H2O + AMP → Adenine + alpha-D-Ribose 5-phosphate in the cytosol. AMP phosphoribohydrolase (EC 3.2.2.4), encoded by PRDB01000002_1_505 or PRDB01000020_1_21.

adenine and adenosine salvage VI
- ATP + Adenosine → H+ + AMP + ADP in the cytosol. ATP:adenosine 5'-phosphotransferase (EC 2.7.1.74), no gene assigned.

methylglyoxal degradation VII
- H2O + NAD + 2-Oxopropanal → 2 H+ + Pyruvate + NADH in the cytosol. Pyruvaldehyde:NAD+ oxidoreductase (EC 1.2.1.22), encoded by PRDB01000001_1_1227 or PRDB01000001_1_866 or PRDB01000001_1_880 or PRDB01000002_1_49 or PRDB01000005_1_69 or PRDB01000006_1_224 or PRDB01000007_1_26 or PRDB01000007_1_68 or PRDB01000007_1_75 or PRDB01000008_1_181 or PRDB01000011_1_191.

L-lactaldehyde degradation (aerobic)
- H2O + NAD + 2-Oxopropanal → 2 H+ + Pyruvate + NADH in the cytosol. Pyruvaldehyde:NAD+ oxidoreductase (EC 1.2.1.22), encoded by PRDB01000001_1_1227 or PRDB01000001_1_866 or PRDB01000001_1_880 or PRDB01000002_1_49 or PRDB01000005_1_69 or PRDB01000006_1_224 or PRDB01000007_1_26 or PRDB01000007_1_68 or PRDB01000007_1_75 or PRDB01000008_1_181 or PRDB01000011_1_191.
- H2O + NAD + L-Lactaldehyde → 2 H+ + NADH + L-Lactate in the cytosol. (S)-lactaldehyde:NAD+ oxidoreductase (EC 1.2.1.21), encoded by PRDB01000001_1_1227 or PRDB01000001_1_866 or PRDB01000001_1_880 or PRDB01000002_1_49 or PRDB01000005_1_69 or PRDB01000006_1_224 or PRDB01000007_1_26 or PRDB01000007_1_68 or PRDB01000007_1_75 or PRDB01000008_1_181 or PRDB01000011_1_191.

L-malate degradation II
- NAD + L-Malate → CO2 + Pyruvate + NADH in the cytosol. (S)-malate:NAD+ oxidoreductase (decarboxylating) (EC 1.1.1.38), encoded by PRDB01000002_1_400 or PRDB01000007_1_144 or PRDB01000014_1_145.
- H+ + Oxaloacetate → CO2 + Pyruvate in the cytosol. oxaloacetate carboxy-lyase (pyruvate-forming) (EC 1.1.1.40), encoded by PRDB01000001_1_990 or PRDB01000001_1_991 or PRDB01000002_1_393 or PRDB01000002_1_400 or PRDB01000004_1_274 or PRDB01000004_1_275 or PRDB01000007_1_144 or PRDB01000014_1_145.

D-malate degradation
- NAD + D-Malate → CO2 + Pyruvate + NADH in the cytosol. (R)-Malate:NAD+ oxidoreductase (decarboxylating) (EC 1.1.1.83), encoded by PRDB01000011_1_194.

L-serine degradation
- L-Serine → NH3 + Pyruvate in the cytosol. L-serine ammonia-lyase (EC 4.3.1.19), encoded by PRDB01000001_1_383.
- H2O + 2-iminiopropanoate → NH3 + Pyruvate in the cytosol. 2-iminopropanoate deaminase (EC 3.5.99.10), no gene assigned.

D-serine degradation
- D-Serine → NH3 + Pyruvate in the cytosol. D-serine ammonia-lyase (EC 4.3.1.18), encoded by PRDB01000001_1_190.
- H2O + 2-iminiopropanoate → NH3 + Pyruvate in the cytosol. 2-iminopropanoate deaminase (EC 3.5.99.10), no gene assigned.

triethylamine degradation
- NAD + CoA + Acetaldehyde ⇌ H+ + NADH + Acetyl-CoA in the cytosol. acetaldehyde:NAD+ oxidoreductase (CoA-acetylating) (EC 1.2.1.10), encoded by PRDB01000002_1_152 or PRDB01000002_1_223 or PRDB01000014_1_153.
- NAD + CoA + Butanal ⇌ H+ + NADH + Butyryl-CoA in the cytosol. butanal:NAD+ oxidoreductase (CoA-acylating) (EC 1.2.1.10), encoded by PRDB01000002_1_152 or PRDB01000002_1_223 or PRDB01000014_1_153.

sulfoacetaldehyde degradation IV
- NAD + CoA + Acetaldehyde ⇌ H+ + NADH + Acetyl-CoA in the cytosol. acetaldehyde:NAD+ oxidoreductase (CoA-acetylating) (EC 1.2.1.10), encoded by PRDB01000002_1_152 or PRDB01000002_1_223 or PRDB01000014_1_153.
- NAD + CoA + Butanal ⇌ H+ + NADH + Butyryl-CoA in the cytosol. butanal:NAD+ oxidoreductase (CoA-acylating) (EC 1.2.1.10), encoded by PRDB01000002_1_152 or PRDB01000002_1_223 or PRDB01000014_1_153.

sulfoacetaldehyde degradation I
- Phosphate + Acetyl-CoA ⇌ CoA + Acetylphosphate in the cytosol. acetyl-CoA:phosphate acetyltransferase (EC 2.3.1.8), encoded by PRDB01000009_1_79 or PRDB01000014_1_150 or PRDB01000015_1_153.
- Phosphate + Sulfoacetaldehyde → Acetylphosphate + Sulfite in the cytosol. acetyl-phosphate:sulfite S-acetyltransferase (acyl-phosphate hydrolysing, 2-oxoethyl-forming) (EC 2.3.3.15), encoded by PRDB01000001_1_1042 or PRDB01000001_1_181.

sulfolactate degradation II
- Phosphate + Acetyl-CoA ⇌ CoA + Acetylphosphate in the cytosol. acetyl-CoA:phosphate acetyltransferase (EC 2.3.1.8), encoded by PRDB01000009_1_79 or PRDB01000014_1_150 or PRDB01000015_1_153.
- Phosphate + Sulfoacetaldehyde → Acetylphosphate + Sulfite in the cytosol. acetyl-phosphate:sulfite S-acetyltransferase (acyl-phosphate hydrolysing, 2-oxoethyl-forming) (EC 2.3.3.15), encoded by PRDB01000001_1_1042 or PRDB01000001_1_181.

L-glutamate degradation I
- H2O + NAD + L-Glutamate ⇌ H+ + NH3 + NADH + 2-Oxoglutarate in the cytosol. L-Glutamate:NAD+ oxidoreductase (deaminating) (EC 1.4.1.3), encoded by PRDB01000007_1_24 or PRDB01000024_1_7.

L-glutamate biosynthesis II
- H2O + NAD + L-Glutamate ⇌ H+ + NH3 + NADH + 2-Oxoglutarate in the cytosol. L-Glutamate:NAD+ oxidoreductase (deaminating) (EC 1.4.1.3), encoded by PRDB01000007_1_24 or PRDB01000024_1_7.
- H2O + NADP + L-Glutamate ⇌ H+ + NH3 + NADPH + 2-Oxoglutarate in the cytosol. L-Glutamate:NADP+ oxidoreductase (deaminating) (EC 1.4.1.3, 1.4.1.4), encoded by ((PRDB01000002_1_279 or PRDB01000004_1_260 or PRDB01000014_1_141) and PRDB01000004_1_259) or PRDB01000007_1_24 or PRDB01000024_1_7.

L-glutamate degradation X
- H2O + NAD + L-Glutamate ⇌ H+ + NH3 + NADH + 2-Oxoglutarate in the cytosol. L-Glutamate:NAD+ oxidoreductase (deaminating) (EC 1.4.1.3), encoded by PRDB01000007_1_24 or PRDB01000024_1_7.
- H2O + NADP + L-Glutamate ⇌ H+ + NH3 + NADPH + 2-Oxoglutarate in the cytosol. L-Glutamate:NADP+ oxidoreductase (deaminating) (EC 1.4.1.3, 1.4.1.4), encoded by ((PRDB01000002_1_279 or PRDB01000004_1_260 or PRDB01000014_1_141) and PRDB01000004_1_259) or PRDB01000007_1_24 or PRDB01000024_1_7.

ethene biosynthesis IV (engineered)
- H2O + NAD + L-Glutamate ⇌ H+ + NH3 + NADH + 2-Oxoglutarate in the cytosol. L-Glutamate:NAD+ oxidoreductase (deaminating) (EC 1.4.1.3), encoded by PRDB01000007_1_24 or PRDB01000024_1_7.

L-glutamate biosynthesis III
- H2O + NADP + L-Glutamate ⇌ H+ + NH3 + NADPH + 2-Oxoglutarate in the cytosol. L-Glutamate:NADP+ oxidoreductase (deaminating) (EC 1.4.1.3, 1.4.1.4), encoded by ((PRDB01000002_1_279 or PRDB01000004_1_260 or PRDB01000014_1_141) and PRDB01000004_1_259) or PRDB01000007_1_24 or PRDB01000024_1_7.

5-oxo-L-proline metabolism
- 2 H2O + ATP + 5-Oxoproline → Phosphate + H+ + ADP + L-Glutamate in the cytosol. 5-oxo-L-proline amidohydrolase (ATP-hydrolysing) (EC 3.5.2.9), encoded by PRDB01000008_1_37 or PRDB01000008_1_40.
- H+ + L-Glutaminyl-peptide → NH3 + 5-Oxoprolyl-peptide in the cytosol. L-Glutaminyl-peptide gamma-gluramyltransferase (cyclizing) (EC 2.3.2.5), no gene assigned.

L-alanine biosynthesis II
- 2-Oxoglutarate + L-Alanine ⇌ Pyruvate + L-Glutamate in the cytosol. L-Alanine:2-oxoglutarate aminotransferase (EC 2.6.1.2), encoded by PRDB01000009_1_24 or PRDB01000009_1_86.

PWY-8189
- 2-Oxoglutarate + L-Alanine ⇌ Pyruvate + L-Glutamate in the cytosol. L-Alanine:2-oxoglutarate aminotransferase (EC 2.6.1.2), encoded by PRDB01000009_1_24 or PRDB01000009_1_86.
- H+ + CO2 + Acetyl-CoA + 2 Reducedferredoxin ⇌ Pyruvate + CoA + 2 Oxidizedferredoxin in the cytosol. pyruvate ferredoxin oxidoreductase (EC 1.2.7.1), no gene assigned.

L-glutamate degradation VI (to pyruvate)
- L-threo-3-Methylaspartate ⇌ L-Glutamate in the cytosol. L-threo-3-Methylaspartate carboxy-aminomethylmutase (EC 5.4.99.1), encoded by PRDB01000008_1_12 and PRDB01000008_1_14.
- L-threo-3-Methylaspartate ⇌ NH3 + Mesaconate in the cytosol. L-threo-3-Methylaspartate ammonia-lyase (EC 4.3.1.2), encoded by PRDB01000008_1_15.

trans-4-hydroxy-L-proline degradation II
- H2O + NADP + 2,5-Dioxopentanoate ⇌ 2 H+ + NADPH + 2-Oxoglutarate in the cytosol. 2,5-dioxopentanoate:NADP+ 5-oxidoreductase (EC 1.2.1.3), encoded by PRDB01000001_1_1227 or PRDB01000001_1_718 or PRDB01000001_1_760 or PRDB01000001_1_866 or PRDB01000001_1_880 or PRDB01000002_1_223 or PRDB01000002_1_49 or PRDB01000005_1_69 or PRDB01000006_1_224 or PRDB01000007_1_26 or PRDB01000007_1_68 or PRDB01000007_1_75 or PRDB01000008_1_181 or PRDB01000011_1_191.

L-arabinose degradation III
- H2O + NADP + 2,5-Dioxopentanoate ⇌ 2 H+ + NADPH + 2-Oxoglutarate in the cytosol. 2,5-dioxopentanoate:NADP+ 5-oxidoreductase (EC 1.2.1.3), encoded by PRDB01000001_1_1227 or PRDB01000001_1_718 or PRDB01000001_1_760 or PRDB01000001_1_866 or PRDB01000001_1_880 or PRDB01000002_1_223 or PRDB01000002_1_49 or PRDB01000005_1_69 or PRDB01000006_1_224 or PRDB01000007_1_26 or PRDB01000007_1_68 or PRDB01000007_1_75 or PRDB01000008_1_181 or PRDB01000011_1_191.
- L-Arabinonate → H2O + 2-Dehydro-3-deoxy-L-pentonate in the cytosol. L-Arabinonate hydro-lyase (EC 4.2.1.25), encoded by PRDB01000001_1_382.

D-galacturonate degradation II
- H+ + 5-Dehydro-4-deoxy-D-glucarate → H2O + CO2 + 2,5-Dioxopentanoate in the cytosol. 5-Dehydro-4-deoxy-D-glucarate hydro-lyase (decarboxylating) (EC 4.2.1.41), no gene assigned.
- H2O + NADP + 2,5-Dioxopentanoate ⇌ 2 H+ + NADPH + 2-Oxoglutarate in the cytosol. 2,5-dioxopentanoate:NADP+ 5-oxidoreductase (EC 1.2.1.3), encoded by PRDB01000001_1_1227 or PRDB01000001_1_718 or PRDB01000001_1_760 or PRDB01000001_1_866 or PRDB01000001_1_880 or PRDB01000002_1_223 or PRDB01000002_1_49 or PRDB01000005_1_69 or PRDB01000006_1_224 or PRDB01000007_1_26 or PRDB01000007_1_68 or PRDB01000007_1_75 or PRDB01000008_1_181 or PRDB01000011_1_191.

D-glucuronate degradation II
- H+ + 5-Dehydro-4-deoxy-D-glucarate → H2O + CO2 + 2,5-Dioxopentanoate in the cytosol. 5-Dehydro-4-deoxy-D-glucarate hydro-lyase (decarboxylating) (EC 4.2.1.41), no gene assigned.
- H2O + NADP + 2,5-Dioxopentanoate ⇌ 2 H+ + NADPH + 2-Oxoglutarate in the cytosol. 2,5-dioxopentanoate:NADP+ 5-oxidoreductase (EC 1.2.1.3), encoded by PRDB01000001_1_1227 or PRDB01000001_1_718 or PRDB01000001_1_760 or PRDB01000001_1_866 or PRDB01000001_1_880 or PRDB01000002_1_223 or PRDB01000002_1_49 or PRDB01000005_1_69 or PRDB01000006_1_224 or PRDB01000007_1_26 or PRDB01000007_1_68 or PRDB01000007_1_75 or PRDB01000008_1_181 or PRDB01000011_1_191.

L-lyxonate degradation
- H2O + NADP + 2,5-Dioxopentanoate ⇌ 2 H+ + NADPH + 2-Oxoglutarate in the cytosol. 2,5-dioxopentanoate:NADP+ 5-oxidoreductase (EC 1.2.1.3), encoded by PRDB01000001_1_1227 or PRDB01000001_1_718 or PRDB01000001_1_760 or PRDB01000001_1_866 or PRDB01000001_1_880 or PRDB01000002_1_223 or PRDB01000002_1_49 or PRDB01000005_1_69 or PRDB01000006_1_224 or PRDB01000007_1_26 or PRDB01000007_1_68 or PRDB01000007_1_75 or PRDB01000008_1_181 or PRDB01000011_1_191.

D-xylose degradation V
- H2O + NADP + 2,5-Dioxopentanoate ⇌ 2 H+ + NADPH + 2-Oxoglutarate in the cytosol. 2,5-dioxopentanoate:NADP+ 5-oxidoreductase (EC 1.2.1.3), encoded by PRDB01000001_1_1227 or PRDB01000001_1_718 or PRDB01000001_1_760 or PRDB01000001_1_866 or PRDB01000001_1_880 or PRDB01000002_1_223 or PRDB01000002_1_49 or PRDB01000005_1_69 or PRDB01000006_1_224 or PRDB01000007_1_26 or PRDB01000007_1_68 or PRDB01000007_1_75 or PRDB01000008_1_181 or PRDB01000011_1_191.

FeMo cofactor biosynthesis
- H+ + CoA + Homocitrate ⇌ H2O + 2-Oxoglutarate + Acetyl-CoA in the cytosol. acetyl-CoA:2-oxoglutarate C-acetyltransferase (thioester-hydrolysing, carboxymethyl forming) (EC 2.3.3.14), encoded by PRDB01000002_1_566.

oxalate degradation IV
- 2 H+ + O2 + Oxalate → 2 CO2 + H2O2 in the cytosol. oxalate:oxygen oxidoreductase (EC 1.2.3.4), encoded by PRDB01000001_1_241 or PRDB01000001_1_962 or PRDB01000002_1_126 or PRDB01000002_1_240 or PRDB01000002_1_241 or PRDB01000004_1_393 or PRDB01000014_1_54.

UDP-alpha-D-glucuronate biosynthesis (from UDP-glucose)
- H2O + 2 NAD + UDP-glucose ⇌ 3 H+ + 2 NADH + UDPglucuronate in the cytosol. UDP-glucose:NAD+ 6-oxidoreductase (EC 1.1.1.22), encoded by PRDB01000002_1_601.

teichuronic acid biosynthesis (B. subtilis 168)
- H2O + 2 NAD + UDP-glucose ⇌ 3 H+ + 2 NADH + UDPglucuronate in the cytosol. UDP-glucose:NAD+ 6-oxidoreductase (EC 1.1.1.22), encoded by PRDB01000002_1_601.
- UDP-N-acetylglucosamine ⇌ UDP-N-acetyl-D-galactosamine in the cytosol. UDP-N-acetyl-D-glucosamine 4-epimerase (EC 5.1.3.2), encoded by PRDB01000013_1_10.

glycine degradation (Stickland reaction)
- ATP + Acetate ⇌ ADP + Acetylphosphate in the cytosol. ATP:acetate phosphotransferase (EC 2.7.2.1), encoded by PRDB01000002_1_392 or PRDB01000009_1_80 or PRDB01000014_1_147 or PRDB01000014_1_148 or PRDB01000015_1_143.
- ATP + Propionate ⇌ ADP + Propionyl phosphate in the cytosol. ATP:propanoate phosphotransferase (EC 2.7.2.15, 2.7.2.1), encoded by PRDB01000002_1_392 or PRDB01000009_1_80 or PRDB01000014_1_147 or PRDB01000014_1_148 or PRDB01000015_1_143.

phosphonoacetate degradation
- H2O + Fosfonet → Phosphate + Acetate in the cytosol. Phosphonoacetate phosphonohydrolase (EC 3.11.1.2), encoded by PRDB01000001_1_603.

glycine biosynthesis III
- Glyoxalate + L-Alanine → Pyruvate + Glycine in the cytosol. L-Alanine:glyoxylate aminotransferase (EC 2.6.1.44), encoded by PRDB01000002_1_565 or PRDB01000004_1_130 or PRDB01000004_1_386 or PRDB01000004_1_455 or PRDB01000004_1_58 or PRDB01000008_1_189 or PRDB01000011_1_210 or PRDB01000013_1_35 or PRDB01000014_1_50 or PRDB01000020_1_44 or PRDB01000021_1_95 or PRDB01000022_1_4 or PRDB01000022_1_77.

CMP-N-acetylneuraminate biosynthesis II (bacteria)
- H2O + UDP-N-acetylglucosamine → UDP + N-Acetyl-D-mannosamine in the cytosol. UDP-N-acetyl-D-glucosamine 2-epimerase (EC 5.1.3.14), encoded by PRDB01000001_1_402.

UDP-N-acetyl-D-galactosamine biosynthesis I
- UDP-N-acetylglucosamine ⇌ UDP-N-acetyl-D-galactosamine in the cytosol. UDP-N-acetyl-D-glucosamine 4-epimerase (EC 5.1.3.2), encoded by PRDB01000013_1_10.

UDP-2,3-diacetamido-2,3-dideoxy-alpha-D-mannuronate biosynthesis
- H2O + 2 NAD + UDP-N-acetylglucosamine ⇌ 3 H+ + 2 NADH + UDP-N-acetyl-D-glucosaminouronate in the cytosol. UDP-N-acetyl-D-glucosamine:NAD+ 6-oxidoreductase (EC 1.1.1.136), encoded by PRDB01000001_1_403.

UDP-N-acetyl-alpha-D-galactosaminuronate biosynthesis
- H2O + 2 NAD + UDP-N-acetylglucosamine ⇌ 3 H+ + 2 NADH + UDP-N-acetyl-D-glucosaminouronate in the cytosol. UDP-N-acetyl-D-glucosamine:NAD+ 6-oxidoreductase (EC 1.1.1.136), encoded by PRDB01000001_1_403.

desferrioxamine E biosynthesis
- H+ + L-Lysine → CO2 + Cadaverine in the cytosol. L-lysine carboxy-lyase (cadaverine-forming) (EC 4.1.1.18), encoded by PRDB01000001_1_1168 or PRDB01000004_1_47 or PRDB01000010_1_200 or PRDB01000022_1_78.

desferrioxamine B biosynthesis
- H+ + L-Lysine → CO2 + Cadaverine in the cytosol. L-lysine carboxy-lyase (cadaverine-forming) (EC 4.1.1.18), encoded by PRDB01000001_1_1168 or PRDB01000004_1_47 or PRDB01000010_1_200 or PRDB01000022_1_78.

bisucaberin biosynthesis
- H+ + L-Lysine → CO2 + Cadaverine in the cytosol. L-lysine carboxy-lyase (cadaverine-forming) (EC 4.1.1.18), encoded by PRDB01000001_1_1168 or PRDB01000004_1_47 or PRDB01000010_1_200 or PRDB01000022_1_78.

PWY0-1601
- H+ + L-Lysine → CO2 + Cadaverine in the cytosol. L-lysine carboxy-lyase (cadaverine-forming) (EC 4.1.1.18), encoded by PRDB01000001_1_1168 or PRDB01000004_1_47 or PRDB01000010_1_200 or PRDB01000022_1_78.

oxalate degradation III
- Glyoxalate + NADP + CoA ⇌ NADPH + Oxalyl-CoA in the cytosol. Glyoxylate:NADP+ oxidoreductase (CoA-oxalylating) (EC 1.2.1.17), encoded by PRDB01000021_1_93.
- NAD + Formate → CO2 + NADH in the cytosol. Formate:NAD+ oxidoreductase (EC 1.17.1.9), encoded by PRDB01000001_1_287 or PRDB01000007_1_129.

spermidine biosynthesis II
- ATP + L-Aspartate ⇌ ADP + 4-Phospho-L-aspartate in the cytosol. ATP:L-aspartate 4-phosphotransferase (EC 2.7.2.4), encoded by PRDB01000001_1_354 or PRDB01000001_1_520 or PRDB01000001_1_951.
- Phosphate + NADP + L-Aspartate4-semialdehyde ⇌ H+ + NADPH + 4-Phospho-L-aspartate in the cytosol. L-Aspartate-4-semialdehyde:NADP+ oxidoreductase (phosphorylating) (EC 1.2.1.11), encoded by PRDB01000002_1_36 or PRDB01000004_1_427 or PRDB01000009_1_50.

PWY-6559-2
- ATP + L-Aspartate ⇌ ADP + 4-Phospho-L-aspartate in the cytosol. ATP:L-aspartate 4-phosphotransferase (EC 2.7.2.4), encoded by PRDB01000001_1_354 or PRDB01000001_1_520 or PRDB01000001_1_951.
- Phosphate + NADP + L-Aspartate4-semialdehyde ⇌ H+ + NADPH + 4-Phospho-L-aspartate in the cytosol. L-Aspartate-4-semialdehyde:NADP+ oxidoreductase (phosphorylating) (EC 1.2.1.11), encoded by PRDB01000002_1_36 or PRDB01000004_1_427 or PRDB01000009_1_50.

grixazone biosynthesis
- ATP + L-Aspartate ⇌ ADP + 4-Phospho-L-aspartate in the cytosol. ATP:L-aspartate 4-phosphotransferase (EC 2.7.2.4), encoded by PRDB01000001_1_354 or PRDB01000001_1_520 or PRDB01000001_1_951.
- Phosphate + NADP + L-Aspartate4-semialdehyde ⇌ H+ + NADPH + 4-Phospho-L-aspartate in the cytosol. L-Aspartate-4-semialdehyde:NADP+ oxidoreductase (phosphorylating) (EC 1.2.1.11), encoded by PRDB01000002_1_36 or PRDB01000004_1_427 or PRDB01000009_1_50.

L-methionine biosynthesis IV
- ATP + L-Aspartate ⇌ ADP + 4-Phospho-L-aspartate in the cytosol. ATP:L-aspartate 4-phosphotransferase (EC 2.7.2.4), encoded by PRDB01000001_1_354 or PRDB01000001_1_520 or PRDB01000001_1_951.
- Phosphate + NADP + L-Aspartate4-semialdehyde ⇌ H+ + NADPH + 4-Phospho-L-aspartate in the cytosol. L-Aspartate-4-semialdehyde:NADP+ oxidoreductase (phosphorylating) (EC 1.2.1.11), encoded by PRDB01000002_1_36 or PRDB01000004_1_427 or PRDB01000009_1_50.

cremeomycin biosynthesis
- ATP + L-Aspartate ⇌ ADP + 4-Phospho-L-aspartate in the cytosol. ATP:L-aspartate 4-phosphotransferase (EC 2.7.2.4), encoded by PRDB01000001_1_354 or PRDB01000001_1_520 or PRDB01000001_1_951.
- Phosphate + NADP + L-Aspartate4-semialdehyde ⇌ H+ + NADPH + 4-Phospho-L-aspartate in the cytosol. L-Aspartate-4-semialdehyde:NADP+ oxidoreductase (phosphorylating) (EC 1.2.1.11), encoded by PRDB01000002_1_36 or PRDB01000004_1_427 or PRDB01000009_1_50.

L-asparagine biosynthesis I
- NH3 + ATP + L-Aspartate → PPi + 2 H+ + AMP + L-Asparagine in the cytosol. L-Aspartate:ammonia ligase (AMP-forming) (EC 6.3.5.4), encoded by PRDB01000001_1_253 or PRDB01000008_1_78.
- H2O + ATP + L-Glutamine + L-Aspartate → PPi + 2 H+ + AMP + L-Glutamate + L-Asparagine in the cytosol. L-aspartate:L-glutamine amido-ligase (AMP-forming) (EC 6.3.5.4), encoded by PRDB01000008_1_78.

L-asparagine biosynthesis II
- NH3 + ATP + L-Aspartate → PPi + 2 H+ + AMP + L-Asparagine in the cytosol. L-Aspartate:ammonia ligase (AMP-forming) (EC 6.3.5.4), encoded by PRDB01000001_1_253 or PRDB01000008_1_78.

PWY-8402
- H2O + L-Asparagine → NH3 + L-Aspartate in the cytosol. L-Asparagine amidohydrolase (EC 3.5.1.38, 3.5.1.1), encoded by PRDB01000002_1_582 or PRDB01000024_1_55.

beta-alanine biosynthesis III
- H+ + L-Aspartate → CO2 + beta-Alanine in the cytosol. L-aspartate 1-carboxy-lyase (beta-alanine-forming) (EC 4.1.1.11), encoded by PRDB01000001_1_1103.

L-glutamate degradation IX (via 4-aminobutanoate)
- H+ + L-Aspartate → CO2 + beta-Alanine in the cytosol. L-aspartate 1-carboxy-lyase (beta-alanine-forming) (EC 4.1.1.11), encoded by PRDB01000001_1_1103.
- H+ + L-Cysteate → CO2 + Taurine in the cytosol. 3-Sulfo-L-alanine carboxy-lyase (taurine-forming) (EC 4.1.1.29), encoded by PRDB01000001_1_90.

PWY-8419
- L-Aspartate → NH3 + Fumarate in the cytosol. L-Aspartate ammonia-lyase (EC 4.3.1.1), encoded by PRDB01000002_1_582 or PRDB01000001_1_619 or PRDB01000006_1_94 or PRDB01000024_1_55.

glutathione biosynthesis
- ATP + L-Glutamate + L-Cysteine → Phosphate + H+ + ADP + gamma-Glutamylcysteine in the cytosol. L-Glutamate:L-cysteine gamma-ligase (ADP-forming) (EC 6.3.2.2), encoded by PRDB01000005_1_42 or PRDB01000008_1_206.
- ATP + Glycine + gamma-Glutamylcysteine → Phosphate + H+ + ADP + GSH in the cytosol. gamma-L-Glutamyl-L-cysteine:glycine ligase (ADP-forming) (EC 6.3.2.3), encoded by PRDB01000004_1_27.

ophthalmate biosynthesis
- ATP + L-Glutamate + L-Cysteine → Phosphate + H+ + ADP + gamma-Glutamylcysteine in the cytosol. L-Glutamate:L-cysteine gamma-ligase (ADP-forming) (EC 6.3.2.2), encoded by PRDB01000005_1_42 or PRDB01000008_1_206.
- ATP + Glycine + gamma-Glutamylcysteine → Phosphate + H+ + ADP + GSH in the cytosol. gamma-L-Glutamyl-L-cysteine:glycine ligase (ADP-forming) (EC 6.3.2.3), encoded by PRDB01000004_1_27.

arginomycin biosynthesis
- H2O + CMP ⇌ ribose-5-phosphate + Cytosine in the cytosol. Cytidine-5'-monophosphate phosphoribohydrolase (EC 3.2.2.10), encoded by PRDB01000020_1_21.
- H2O + CMP ⇌ Cytosine + alpha-D-Ribose 5-phosphate in the cytosol. Cytidine-5'-monophosphate phosphoribohydrolase (EC 3.2.2.10), encoded by PRDB01000020_1_21.

blasticidin S biosynthesis
- H2O + CMP ⇌ ribose-5-phosphate + Cytosine in the cytosol. Cytidine-5'-monophosphate phosphoribohydrolase (EC 3.2.2.10), encoded by PRDB01000020_1_21.
- H2O + CMP ⇌ Cytosine + alpha-D-Ribose 5-phosphate in the cytosol. Cytidine-5'-monophosphate phosphoribohydrolase (EC 3.2.2.10), encoded by PRDB01000020_1_21.

formate oxidation to CO2
- NAD + Formate → CO2 + NADH in the cytosol. Formate:NAD+ oxidoreductase (EC 1.17.1.9), encoded by PRDB01000001_1_287 or PRDB01000007_1_129.

oxalate degradation VI
- NAD + Formate → CO2 + NADH in the cytosol. Formate:NAD+ oxidoreductase (EC 1.17.1.9), encoded by PRDB01000001_1_287 or PRDB01000007_1_129.

dissimilatory sulfate reduction I (to hydrogen sufide))
- ATP + Sulfate ⇌ PPi + APS in the cytosol. ATP:sulfate adenylyltransferase (EC 2.7.7.4), encoded by PRDB01000020_1_49 and PRDB01000020_1_50.
- ATP + Selenate → PPi + H+ + Adenylylselenate in the cytosol. ATP:selenate adenylyltransferase (EC 2.7.7.4), encoded by PRDB01000020_1_49 and PRDB01000020_1_50.

sulfite oxidation III
- ATP + Sulfate ⇌ PPi + APS in the cytosol. ATP:sulfate adenylyltransferase (EC 2.7.7.4), encoded by PRDB01000020_1_49 and PRDB01000020_1_50.
- ATP + Selenate → PPi + H+ + Adenylylselenate in the cytosol. ATP:selenate adenylyltransferase (EC 2.7.7.4), encoded by PRDB01000020_1_49 and PRDB01000020_1_50.

selenate reduction
- ATP + Sulfate ⇌ PPi + APS in the cytosol. ATP:sulfate adenylyltransferase (EC 2.7.7.4), encoded by PRDB01000020_1_49 and PRDB01000020_1_50.
- ATP + Selenate → PPi + H+ + Adenylylselenate in the cytosol. ATP:selenate adenylyltransferase (EC 2.7.7.4), encoded by PRDB01000020_1_49 and PRDB01000020_1_50.

roseoflavin biosynthesis
- Riboflavin + ATP → H+ + ADP + FMN in the cytosol. ATP:riboflavin 5'-phosphotransferase (EC 2.7.1.26), encoded by PRDB01000001_1_974.

PWY4
- H2O + L-Arginine → NH3 + Citrulline in the cytosol. L-Arginine iminohydrolase (EC 3.5.3.6), no gene assigned.

L-arginine degradation IV (arginine decarboxylase/agmatine deiminase pathway)
- H+ + L-Arginine → CO2 + Agmatine in the cytosol. L-arginine carboxy-lyase (agmatine-forming) (EC 4.1.1.19), encoded by PRDB01000001_1_1168 or PRDB01000004_1_21 or PRDB01000004_1_47 or PRDB01000010_1_200.

putrescine biosynthesis I
- H+ + L-Arginine → CO2 + Agmatine in the cytosol. L-arginine carboxy-lyase (agmatine-forming) (EC 4.1.1.19), encoded by PRDB01000001_1_1168 or PRDB01000004_1_21 or PRDB01000004_1_47 or PRDB01000010_1_200.
- H2O + Agmatine → Urea + Putrescine in the cytosol. Agmatine amidinohydrolase (EC 3.5.3.11), encoded by PRDB01000004_1_20 or PRDB01000005_1_94.

putrescine biosynthesis II
- H+ + L-Arginine → CO2 + Agmatine in the cytosol. L-arginine carboxy-lyase (agmatine-forming) (EC 4.1.1.19), encoded by PRDB01000001_1_1168 or PRDB01000004_1_21 or PRDB01000004_1_47 or PRDB01000010_1_200.

arginine dependent acid resistance
- H+ + L-Arginine → CO2 + Agmatine in the cytosol. L-arginine carboxy-lyase (agmatine-forming) (EC 4.1.1.19), encoded by PRDB01000001_1_1168 or PRDB01000004_1_21 or PRDB01000004_1_47 or PRDB01000010_1_200.

L-arginine degradation III (arginine decarboxylase/agmatinase pathway)
- H+ + L-Arginine → CO2 + Agmatine in the cytosol. L-arginine carboxy-lyase (agmatine-forming) (EC 4.1.1.19), encoded by PRDB01000001_1_1168 or PRDB01000004_1_21 or PRDB01000004_1_47 or PRDB01000010_1_200.
- H2O + Agmatine → Urea + Putrescine in the cytosol. Agmatine amidinohydrolase (EC 3.5.3.11), encoded by PRDB01000004_1_20 or PRDB01000005_1_94.

D-cycloserine biosynthesis
- Acetyl-CoA + L-Serine → CoA + O-Acetyl-L-serine in the cytosol. acetyl-CoA:L-serine O-acetyltransferase (EC 2.3.1.30), encoded by PRDB01000001_1_61 or PRDB01000018_1_19.

formaldehyde oxidation IV (thiol-independent)
- H2O + NAD + Formaldehyde → 2 H+ + NADH + Formate in the cytosol. Formaldehyde:NAD+ oxidoreductase (EC 1.2.1.46), encoded by PRDB01000001_1_1227 or PRDB01000001_1_866 or PRDB01000001_1_880 or PRDB01000002_1_49 or PRDB01000005_1_69 or PRDB01000007_1_26 or PRDB01000007_1_68 or PRDB01000008_1_181 or PRDB01000011_1_191.